Lactobacillus plantarum subsp. plantarum ATCC 14917 = JCM 1149 = CGMCC 1.2437 (Tjmoutinho/Lactobacillus): Carbon fixation in photosynthetic organisms
Organism: Lactiplantibacillus plantarum subsp. plantarum ATCC 14917 = JCM 1149 = CGMCC 1.2437
4 reactions and 7 genes.
The model file names no subsystems; reactions are grouped by the subsystem or pathway that their identifiers have in BiGG, VMH, KEGG or MetaCyc, so a group may be only a fragment of its pathway.

1. Sedoheptulose 1,7-bisphosphate D-glyceraldehyde-3-phosphate-lyase, EC 4.1.2.-, 4.1.2.13
   Sedoheptulose 1,7-bisphosphate ⇌ Glycerone-phosphate + D-Erythrose4-phosphate  (cytosol)
   Genes: 525338_._16_._peg_._36

2. D-Fructose 6-phosphate:D-glyceraldehyde-3-phosphate glycolaldehyde transferase, EC 2.2.1.1
   D-fructose-6-phosphate + Glyceraldehyde3-phosphate ⇌ D-Xylulose5-phosphate + D-Erythrose4-phosphate  (cytosol)
   Genes: 525338_._16_._peg_._2420 or 525338_._16_._peg_._2582 or 525338_._16_._peg_._400

3. Sedoheptulose 1,7-bisphosphate 1-phosphohydrolase, EC 3.1.3.11, 3.1.3.37
   H2O + Sedoheptulose 1,7-bisphosphate → Phosphate + Sedoheptulose7-phosphate  (cytosol)
   Genes: 525338_._16_._peg_._1963

4. D-fructose-6-phosphate D-erythrose-4-phosphate-lyase (adding phosphate; acetyl-phosphate-forming), EC 4.1.2.22
   Phosphate + D-fructose-6-phosphate → H2O + Acetylphosphate + D-Erythrose4-phosphate  (cytosol)
   Genes: 525338_._16_._peg_._2031 or 525338_._16_._peg_._2594